Heme synthesis in Lachnoclostridium nov ERR2221145
Subsystem of AGORA2 Lachnoclostridium nov ERR2221145, a genome-scale metabolic model of Lachnoclostridium nov ERR2221145, version 2.01. It holds 3 reactions and 3 genes.
Reactions are grouped by the subsystem they have in other AGORA2 strains.

1. Coproporphyrinogen Oxidase (O2 Required), EC 1.3.3.3
   Coproporphyrinogen III + 2 H+ + O2 -> 2 CO2 + 2 H2O + Protoporphyrinogen IX  (cytoplasm)
   Genes: ERR2221145.contigs.RAST.CDS.2090

2. Hydroxymethylbilane Synthase, EC 2.5.1.61, 4.3.1.8
   H2O + 4 Porphobilinogen -> Hydroxymethylbilane + 4 Ammonium  (cytoplasm)
   Genes: ERR2221145.contigs.RAST.CDS.6059

3. Uroporphyrinogen-Iii Synthase, EC 4.2.1.75
   Hydroxymethylbilane -> H2O + Uroporphyrinogen III  (cytoplasm)
   Genes: ERR2221145.contigs.RAST.CDS.6060